di-trans,poly-cis-undecaprenyl phosphate biosynthesis in an organism or community that the file does not name
Subsystem of Cecum.out.p_ctg.gfa.seq.fa.len.circular.fa.120 (ParkinsonLab/ChickenGIT_modeling), a genome-scale metabolic model of an organism or community that the file does not name. It holds 9 reactions and 2 genes.

1. (2E,6E)-farnesyl-diphosphate:isopentenyl-diphosphate cistransferase (adding 8 isopentenyl units), EC 2.5.1.31
   7 Isopentenyldiphosphate + trans,trans,cis-Geranylgeranyl diphosphate → 7 PPi + 7 H+ + Bactoprenyl diphosphate  (cytosol)
   Genes: Cecum_out_p_ctg_gfa_seq_fa_len_circular__1830099_1829392

2. Undecaprenyl-diphosphate phosphohydrolase, EC 3.6.1.27
   H2O + Bactoprenyl diphosphate → Phosphate + 2 H+ + Undecaprenylphosphate  (cytosol)
   Genes: Cecum_out_p_ctg_gfa_seq_fa_len_circular__295756_294986

3. trans,trans,cis-geranylgeranyl-diphosphate:isopentenyl-diphosphate, EC 2.5.1.31
   H+ + Isopentenyldiphosphate + trans,trans,cis-Geranylgeranyl diphosphate → PPi + ditrans,dicis-Pentaprenyl diphosphate  (cytosol)
   Genes: Cecum_out_p_ctg_gfa_seq_fa_len_circular__1830099_1829392

4. ditrans,dicis-pentaprenyl-diphosphate:isopentenyl-diphosphate, EC 2.5.1.31
   Isopentenyldiphosphate + ditrans,dicis-Pentaprenyl diphosphate → PPi + H+ + ditrans,tricis-Hexaprenyl diphosphate  (cytosol)
   Genes: Cecum_out_p_ctg_gfa_seq_fa_len_circular__1830099_1829392

5. ditrans,tricis-hexaprenyl-diphosphate:isopentenyl-diphosphate, EC 2.5.1.31
   Isopentenyldiphosphate + ditrans,tricis-Hexaprenyl diphosphate → PPi + H+ + ditrans,tetracis-Heptaprenyl diphosphate  (cytosol)
   Genes: Cecum_out_p_ctg_gfa_seq_fa_len_circular__1830099_1829392

6. ditrans,tetracis-heptaprenyl-diphosphate:isopentenyl-diphosphate, EC 2.5.1.31
   Isopentenyldiphosphate + ditrans,tetracis-Heptaprenyl diphosphate → PPi + H+ + ditrans,pentacis-Octaprenyl diphosphate  (cytosol)
   Genes: Cecum_out_p_ctg_gfa_seq_fa_len_circular__1830099_1829392

7. ditrans,pentacis-octaprenyl-diphosphate:isopentenyl-diphosphate, EC 2.5.1.31
   Isopentenyldiphosphate + ditrans,pentacis-Octaprenyl diphosphate → PPi + H+ + ditrans,hexacis-Nonaprenyl diphosphate  (cytosol)
   Genes: Cecum_out_p_ctg_gfa_seq_fa_len_circular__1830099_1829392

8. ditrans,hexacis-nonaprenyl-diphosphate:isopentenyl-diphosphate, EC 2.5.1.31
   Isopentenyldiphosphate + ditrans,hexacis-Nonaprenyl diphosphate → PPi + 3 H+ + all trans Decaprenyl diphosphate  (cytosol)
   Genes: Cecum_out_p_ctg_gfa_seq_fa_len_circular__1830099_1829392

9. Di-trans-poly-cis-decaprenylcistransferase, EC 2.5.1.31
   Isopentenyldiphosphate + all trans Decaprenyl diphosphate → PPi + H+ + Bactoprenyl diphosphate  (cytosol)
   Genes: Cecum_out_p_ctg_gfa_seq_fa_len_circular__1830099_1829392

Genes: Cecum_out_p_ctg_gfa_seq_fa_len_circular__295756_294986, Cecum_out_p_ctg_gfa_seq_fa_len_circular__1830099_1829392